Cardiolipin Biosynthesis CL(i-13:0/a-13:0/i-12:0/a-21:0)[rac] (SMP0408717)

Organism: Mus musculus
Category: Metabolite Pathway / Metabolic

Description
Cardiolipin (CL) is an important component of the inner mitochondrial membrane where it constitutes about 20% of the total lipid composition. It is essential for the optimal function of numerous enzymes that are involved in mitochondrial energy metabolism (Wikipedia). Cardiolipin biosynthesis occurs mainly in the mitochondria, but there also exists an alternative synthesis route for CDP-diacylglycerol that takes place in the endoplasmic reticulum. This second route may supplement this pathway. All membrane-localized enzymes are coloured dark green in the image. First, dihydroxyacetone phosphate (or glycerone phosphate) from glycolysis is used by the cytosolic enzyme glycerol-3-phosphate dehydrogenase [NAD(+)] to synthesize sn-glycerol 3-phosphate. Second, the mitochondrial outer membrane enzyme glycerol-3-phosphate acyltransferase esterifies an acyl-group to the sn-1 position of sn-glycerol 3-phosphate to form 1-acyl-sn-glycerol 3-phosphate (lysophosphatidic acid or LPA). Third, the enzyme 1-acyl-sn-glycerol-3-phosphate acyltransferase converts LPA into phosphatidic acid (PA or 1,2-diacyl-sn-glycerol 3-phosphate) by esterifying an acyl-group to the sn-2 position of the glycerol backbone. PA is then transferred to the inner mitochondrial membrane to continue cardiolipin synthesis. Fourth, magnesium-dependent phosphatidate cytidylyltransferase catalyzes the conversion of PA into CDP-diacylglycerol. Fifth, CDP-diacylglycerol--glycerol-3-phosphate 3-phosphatidyltransferase synthesizes phosphatidylglycerophosphate (PGP). Sixth, phosphatidylglycerophosphatase and protein-tyrosine phosphatase dephosphorylates PGP to form phosphatidylglycerol (PG). Last, cardiolipin synthase catalyzes the synthesis of cardiolipin by transferring a phosphatidyl group from a second CDP-diacylglycerol to PG. It requires a divalent metal cation cofactor.

References
PMID 3027100, PMID 3755721, PMID 3015943, PMID 1721057, PMID 16682971, PMID 16141072